PlantCoreMetabolism v1.3.0 (cropsinsilico/ODE_FBA_Photosynthesis2021): ornithinebiosynthesis
Organism: an organism or community that the file does not name
3 reactions and 4 genes.

1. ACETYLGLUTKIN-RXN:Acetylglutamate kinase, EC 2.7.2.8
   0.1 H+ + 0.9 ATP + 0.1 aATP + ACETYL-GLU => 0.8 ADP + 0.2 aADP + N-ACETYL-GLUTAMYL-P  (plastid)
   Genes: Glyma.06G074900 or Glyma.04G073800

2. N-ACETYLGLUTPREDUCT-RXN:N-acetyl-γ-glutamyl-phosphate reductase, EC 1.2.1.38
   H+ + N-ACETYL-GLUTAMYL-P + NADPH => NADP + Pi + CPD-469  (plastid)
   Genes: Glyma.08G079000 or Glyma.09G127500

3. ACETYLORNTRANSAM-RXN:Acetylornithine aminotransferase, EC 2.6.1.11
   L-Glutamate + CPD-469 => 2-KETOGLUTARATE + N-ALPHA-ACETYLORNITHINE  (plastid)